105219.63 (emmamglass/ProbioticsAndWomensHealth): Thiamine metabolism
Organism: Ralstonia mannitolilytica
8 reactions and 11 genes.
The model file names no subsystems; reactions are grouped by the subsystem or pathway that their identifiers have in BiGG, VMH, KEGG or MetaCyc, so a group may be only a fragment of its pathway.
Gene identifiers with a prefix, such as rmn:TK49_14555, appear to be sequence matches in KEGG and can belong to other species.

1. 1-Deoxy-D-Xylulose-5-Phosphate Synthase (rxn27845_c), EC 2.2.1.7
   Glyceraldehyde3-phosphate + Pyruvate + H+ → 1-deoxy-D-xylulose5-phosphate + CO2  (cytosol)
   Genes: rmn:TK49_14555

2. glycine oxidase (rxn07295_c), EC 1.4.3.19
   Glycine → Iminoglycine + 2 H+  (cytosol)
   Genes: rhz:RHPLAN_22090 or rmn:TK49_02995

3. Hydroxymethylpyrimidine Kinase (Phosphorylating) (rxn28046_c), EC 2.7.1.49
   Toxopyrimidine + ATP ⇌ ADP + H+ + 4-Amino-5-phosphomethyl-2-methylpyrimidine  (cytosol)
   Genes: rmn:TK49_03035

4. Hydroxymethylpyrimidine Phosphokinase (rxn28109_c), EC 2.7.4.7
   4-Amino-5-phosphomethyl-2-methylpyrimidine + ATP ⇌ ADP + 4-Amino-2-methyl-5-diphosphomethylpyrimidine  (cytosol)
   Genes: rmn:TK49_03035

5. Tmp-Ppase (rxn29006_c), EC 2.5.1.3
   4-Methyl-5--2-phosphoethyl-thiazole + 4-Amino-2-methyl-5-diphosphomethylpyrimidine + H+ ⇌ PPi + Thiamine phosphate  (cytosol)
   Genes: rmn:TK49_03010

6. Rxnqt-4191.D (rxn33098_c), EC 3.1.3.-, 3.1.3.100, 3.1.3.2
   Thiamine phosphate + H2O → Thiamin + Phosphate + H+  (cytosol)
   Genes: rmn:TK49_03045 or llm:llmg_1854 or rmn:TK49_03050 or rmn:TK49_08970 or psuu:Psuf_007680

7. ATP:thiamin-phosphate phosphotransferase (rxn38718_c), EC 2.7.4.16
   ATP + Thiamine phosphate → ADP + TPP  (cytosol)
   Genes: rmn:TK49_06550

8. Thiamin Diphosphate Phosphohydrolase (rxn31790_c), EC 3.6.1.15
   H2O + TPP ⇌ Phosphate + H+ + Thiamine phosphate  (cytosol)
   Genes: rmn:TK49_08970 or psuu:Psuf_007680